One subsystem of 28132.5 (emmamglass/PATHGENN), a genome-scale metabolic model of Prevotella melaninogenica: 10 reactions and 12 genes.
The model file names no subsystems; reactions are grouped by the subsystem or pathway that their identifiers have in BiGG, VMH, KEGG or MetaCyc, so a group may be only a fragment of its pathway.
Identifiers like psab:PSAB_19770 are KEGG genes, often of other species, which seem to stand in for this genome's matching genes.

1. 5-amino-6-(5-phosphoribitylamino)uracil phosphatase, EC 3.1.3.-, 3.1.3.104
   5-Amino-6--5-phosphoribitylaminouracil + H2O → 4--1-D-Ribitylamino-5-aminouracil + Phosphate  (cytosol)
   Genes: psab:PSAB_19770 or bacq:DOE78_13135 or kco:BWI95_22765 or erm:EYR00_04730

2. 5-amino-6-(D-ribitylamino)uracil butanedionetransferase, EC 2.5.1.78
   4--1-D-Ribitylamino-5-aminouracil + 3-4-dihydroxy-2-butanone4-phosphate → 2 H2O + Phosphate + H+ + 6-7-Dimethyl-8--1-D-ribityllumazine  (cytosol)
   Genes: pmz:HMPREF0659_A6928

3. 6,7-Dimethyl-8-(1-D-ribityl)lumazine:6,7-dimethyl-8-(1-D-ribityl), EC 2.5.1.9
   2 6-7-Dimethyl-8--1-D-ribityllumazine + H+ → Riboflavin + 4--1-D-Ribitylamino-5-aminouracil  (cytosol)
   Genes: pmz:HMPREF0659_A6707

4. ATP:riboflavin 5'-phosphotransferase, EC 2.7.1.26
   Riboflavin + ATP ⇌ FMN + ADP  (cytosol)
   Genes: pmz:HMPREF0659_A7207 or sbr:SY1_23010

5. ATP:FMN adenylyltransferase, EC 2.7.7.2
   ATP + FMN → FAD + PPi  (cytosol)
   Genes: pmz:HMPREF0659_A7207 or sbr:SY1_23010

6. Fmn Hydrolase, EC 3.1.3.-, 3.1.3.102, 3.1.3.2
   H2O + FMN → Phosphate + H+ + Riboflavin  (cytosol)
   Genes: kco:BWI95_22765 or erm:EYR00_04730 or pmz:HMPREF0659_A6611

7. 3,4-Dihydroxy-2-butanone 4-phosphate synthase, EC 4.1.99.12
   D-Ribulose5-phosphate → 3-4-dihydroxy-2-butanone4-phosphate + Formate + H+  (cytosol)
   Genes: pmz:HMPREF0659_A5402

8. GTP 7,8-8,9-dihydrolase (diphosphate-forming), EC 3.5.4.25
   3 H2O + GTP → 2,5-Diamino-6-(5'-phosphoribosylamino)-4-pyrimidineone + PPi + Formate + 3 H+  (cytosol)
   Genes: pmz:HMPREF0659_A5402 or arn:CGK93_10245

9. 2,5-Diamino-6-hydroxy-4-(5-phosphoribosylamino)-pyrimidine 2-aminohydrolase, EC 3.5.4.26
   H2O + H+ + 2,5-Diamino-6-(5'-phosphoribosylamino)-4-pyrimidineone → 5-Amino-6--5-phosphoribosylaminouracil + NH3  (cytosol)
   Genes: pmz:HMPREF0659_A6294

10. 5-Amino-6-(5-Phosphoribitylamino)Uracil:Nadp+ 1'-Oxidoreductase, EC 1.1.1.193
   NADP + 5-Amino-6--5-phosphoribitylaminouracil ⇌ NADPH + H+ + 5-Amino-6--5-phosphoribosylaminouracil  (cytosol)
   Genes: pmz:HMPREF0659_A6294

Genes: pmz:HMPREF0659_A7207, sbr:SY1_23010, psab:PSAB_19770, bacq:DOE78_13135, kco:BWI95_22765, erm:EYR00_04730, pmz:HMPREF0659_A6707, pmz:HMPREF0659_A5402, arn:CGK93_10245, pmz:HMPREF0659_A6611, pmz:HMPREF0659_A6294, pmz:HMPREF0659_A6928

Subsystem: Riboflavin metabolism